Fatty Acid Degradation in Chloroflexota bacterium
Subsystem of 2026724.0 (lanl/friendlyNets), a genome-scale metabolic model of Chloroflexota bacterium. It holds 11 reactions and 11 genes.
The model file names no subsystems; reactions are grouped by the subsystem or pathway that their identifiers have in BiGG, VMH, KEGG or MetaCyc, so a group may be only a fragment of its pathway.

reaction | equation | compartment | EC | gene rule | PMID
rxn02679_c0: Octanoyl-CoA:oxygen 2-oxidoreductase | FAD + Octanoyl-CoA + H+ <-> FADH2 + (2E)-Octenoyl-CoA | cytosol | 1.3.3.6, 1.3.99.-, 1.3.99.13 | UCD99267.1 or UCE00283.1 or UCD98277.1 or UCD99787.1 | -
rxn01451_c0: (S)-3-Hydroxybutanoyl-CoA:NAD+ oxidoreductase | NAD + (S)-3-Hydroxybutyryl-CoA <-> NADH + H+ + Acetoacetyl-CoA | cytosol | 1.1.1.211, 1.1.1.35 | UCD99716.1 or UCD98278.1 or UCE00596.1 or UCE00590.1 | -
rxn00178_c0: Acetyl-CoA:acetyl-CoA C-acetyltransferase | 2 Acetyl-CoA <-> CoA + Acetoacetyl-CoA | cytosol | 2.3.1.9 | UCE00667.1 or UCD99229.1 or UCD99359.1 or UCE00667.1 or UCD99229.1 or UCD99359.1 | -
rxn02720_c0: Lauroyl-CoA:(acceptor) 2,3-oxidoreductase | Lauroyl-CoA + FAD + H+ <-> (2E)-Dodecenoyl-CoA + FADH2 | cytosol | 1.3.3.6, 1.3.99.-, 1.3.99.13 | UCD99267.1 or UCE00283.1 or UCD98277.1 or UCD99787.1 | -
rxn03253_c0: Decanoyl-CoA:(acceptor) 2,3-oxidoreductase | Decanoyl-CoA + FAD + H+ <-> FADH2 + (2E)-Decenoyl-CoA | cytosol | 1.3.3.6, 1.3.99.-, 1.3.99.13 | UCD99267.1 or UCE00283.1 or UCD98277.1 or UCD99787.1 | -
rxn01802_c0: Glutaryl-CoA:(acceptor) 2,3-oxidoreductase (decarboxylating) | Glutaryl-CoA + FAD + H+ -> Crotonyl-CoA + CO2 + FADH2 | cytosol | 1.3.99.7 | UCD99267.1 or UCE00283.1 | -
rxn00872_c0: Butanoyl-CoA:oxygen 2-oxidoreductase | Crotonyl-CoA + FADH2 -> Butyryl-CoA + FAD + H+ | cytosol | 1.3.3.6, 1.3.8.1, 1.3.99.- | UCD99267.1 or UCE00283.1 or UCD98277.1 or UCD99787.1 | -
rxn02167_c0: (S)-3-Hydroxybutanoyl-CoA hydro-lyase | (S)-3-Hydroxybutyryl-CoA <-> H2O + Crotonyl-CoA | cytosol | 4.2.1.-, 4.2.1.17, 4.2.1.55 | UCE00596.1 or UCE00590.1 | -
rxn02803_c0: Tetradecanoyl-CoA:(acceptor) 2,3-oxidoreductase | FAD + H+ + Myristoyl-CoA <-> (2E)-Tetradecenoyl-CoA + FADH2 | cytosol | 1.3.3.6, 1.3.99.-, 1.3.99.13 | UCD99267.1 or UCE00283.1 or UCD98277.1 | -
rxn00946_c0: Palmitoyl-CoA:oxygen 2-oxidoreductase | FAD + H+ + Palmitoyl-CoA <-> FADH2 + (2E)-Hexadecenoyl-CoA | cytosol | 1.3.3.6, 1.3.8.9, 1.3.99.- | UCD99267.1 or UCE00283.1 or UCD98277.1 or UCD99787.1 | -
rxn03251_c0: Hexanoyl-CoA:(acceptor) 2,3-oxidoreductase | FAD + H+ + Hexanoyl-CoA <-> (2E)-Hexenoyl-CoA + FADH2 | cytosol | 1.3.3.6, 1.3.8.1, 1.3.99.- | UCD99267.1 or UCE00283.1 or UCD98277.1 or UCD99787.1 | -

Genes: UCD99267.1, UCE00283.1, UCD98277.1, UCD99787.1, UCD99716.1, UCD98278.1, UCE00596.1, UCE00590.1, UCE00667.1, UCD99229.1, UCD99359.1